Lactobacillus plantarum strain JSA22 (Tjmoutinho/Lactobacillus): Transport
Organism: Lactiplantibacillus plantarum
109 reactions and 122 genes.
The model file names no subsystems; reactions are grouped by the subsystem or pathway that their identifiers have in BiGG, VMH, KEGG or MetaCyc, so a group may be only a fragment of its pathway.

1. hydrogenase (ubiquinone-8: 2 protons), EC 1.18.99.1
   2 H+ [cytosol] + H2 [cytosol] + Ubiquinone-8 [cytosol] → 2 H+ [extracellular] + Ubiquinol-8 [cytosol]
   Genes: 1590_._306_._peg_._1073

2. L-methionine R-oxide transport via ABC system
   H2O [cytosol] + ATP [cytosol] + L-methionine R-oxide [extracellular] → ADP [cytosol] + Phosphate [cytosol] + H+ [cytosol] + L-methionine R-oxide [cytosol]
   Genes: (1590_._306_._peg_._1652 or 1590_._306_._peg_._2180) and (1590_._306_._peg_._1653 or 1590_._306_._peg_._2179)

3. Lead (Pb+2) ABC transporter
   H2O [cytosol] + ATP [cytosol] + Pb [cytosol] → ADP [cytosol] + Phosphate [cytosol] + H+ [cytosol] + Pb [extracellular]
   Genes: 1590_._306_._peg_._2773 or 1590_._306_._peg_._3024 or 1590_._306_._peg_._3053

4. glycine transport in/out via proton symport, EC 2.A.3.1.-
   Glycine [extracellular] + H+ [extracellular] ⇌ Glycine [cytosol] + H+ [cytosol]
   Genes: 1590_._306_._peg_._1715 or 1590_._306_._peg_._2077 or 1590_._306_._peg_._3033

5. oligopeptide-transporting ATPase, EC 3.6.3.23, 3.A.1.5.-
   H2O [cytosol] + ATP [cytosol] + L-alanylglycine [extracellular] → ADP [cytosol] + Phosphate [cytosol] + H+ [cytosol] + L-alanylglycine [cytosol]
   Genes: 1590_._306_._peg_._1203 or 1590_._306_._peg_._1201 or 1590_._306_._peg_._1202 or (1590_._306_._peg_._105 or 1590_._306_._peg_._1199 or 1590_._306_._peg_._17 or 1590_._306_._peg_._202 or 1590_._306_._peg_._203 or 1590_._306_._peg_._3319 or 1590_._306_._peg_._477 or 1590_._306_._peg_._775)

6. Dipeptide transport via ABC system (ala-thr), EC 3.A.1.5.-
   H2O [cytosol] + ATP [cytosol] + ala-L-Thr-L [extracellular] → ADP [cytosol] + Phosphate [cytosol] + H+ [cytosol] + ala-L-Thr-L [cytosol]
   Genes: 1590_._306_._peg_._1203 or 1590_._306_._peg_._1201 or 1590_._306_._peg_._1202 or (1590_._306_._peg_._105 or 1590_._306_._peg_._1199 or 1590_._306_._peg_._17 or 1590_._306_._peg_._202 or 1590_._306_._peg_._203 or 1590_._306_._peg_._3319 or 1590_._306_._peg_._477 or 1590_._306_._peg_._775)

7. Dipeptide transport via ABC system (ala-glu), EC 3.A.1.5.-
   H2O [cytosol] + ATP [cytosol] + ala-L-glu-L [extracellular] → ADP [cytosol] + Phosphate [cytosol] + H+ [cytosol] + ala-L-glu-L [cytosol]
   Genes: 1590_._306_._peg_._1203 or 1590_._306_._peg_._1201 or 1590_._306_._peg_._1202 or (1590_._306_._peg_._105 or 1590_._306_._peg_._1199 or 1590_._306_._peg_._17 or 1590_._306_._peg_._202 or 1590_._306_._peg_._203 or 1590_._306_._peg_._3319 or 1590_._306_._peg_._477 or 1590_._306_._peg_._775)

8. salicin transport via PEP:Pyr PTS
   Phosphoenolpyruvate [cytosol] + Salicin [extracellular] ⇌ Pyruvate [cytosol] + Salicin-6P [cytosol]
   Genes: (1590_._306_._peg_._1368 or 1590_._306_._peg_._3161 or 1590_._306_._peg_._3176 or 1590_._306_._peg_._866) and (1590_._306_._peg_._3161 or 1590_._306_._peg_._3176 or 1590_._306_._peg_._866) and (1590_._306_._peg_._3161 or 1590_._306_._peg_._3176 or 1590_._306_._peg_._866) and 1590_._306_._peg_._1209

9. D-glucosamine transport via PEP:Pyr PTS
   Phosphoenolpyruvate [cytosol] + GLUM [extracellular] ⇌ Pyruvate [cytosol] + D-Glucosamine phosphate [cytosol]
   Genes: 1590_._306_._peg_._1209

10. D-fructose transport via PEP:Pyr PTS
   Phosphoenolpyruvate [cytosol] + D-Fructose [extracellular] ⇌ Pyruvate [cytosol] + D-fructose-1-phosphate [cytosol]
   Genes: 1590_._306_._peg_._1209 and 1590_._306_._peg_._1953 and 1590_._306_._peg_._1953 and 1590_._306_._peg_._1953

11. mannitol transport via PEP:Pyr PTS
   Phosphoenolpyruvate [cytosol] + D-Mannitol [extracellular] ⇌ Pyruvate [cytosol] + D-mannitol-1-phosphate [cytosol]
   Genes: 1590_._306_._peg_._1209 and 1590_._306_._peg_._231 and 1590_._306_._peg_._231 and 1590_._306_._peg_._233

12. maltose transport via PEP:Pyr PTS
   Phosphoenolpyruvate [cytosol] + Maltose [extracellular] ⇌ Pyruvate [cytosol] + maltose-6-phosphate [cytosol]
   Genes: 1590_._306_._peg_._1209

13. sucrose transport via PEP:Pyr PTS
   Phosphoenolpyruvate [cytosol] + Sucrose [extracellular] ⇌ Pyruvate [cytosol] + 6-Phosphosucrose [cytosol]
   Genes: (1590_._306_._peg_._191 or 1590_._306_._peg_._2940) and (1590_._306_._peg_._191 or 1590_._306_._peg_._2940) and 1590_._306_._peg_._1209

14. Galactitol transport via PEP:Pyr PTS
   Phosphoenolpyruvate [cytosol] + Dulcose [extracellular] ⇌ Pyruvate [cytosol] + Galactitol 1-phosphate [cytosol]
   Genes: (1590_._306_._peg_._2880 or 1590_._306_._peg_._2886 or 1590_._306_._peg_._3194 or 1590_._306_._peg_._3244) and (1590_._306_._peg_._2887 or 1590_._306_._peg_._3195) and 1590_._306_._peg_._1209

15. N-Acetyl-D-glucosamine transport via PEP:Pyr PTS
   Phosphoenolpyruvate [cytosol] + N-Acetyl-D-glucosamine [extracellular] ⇌ Pyruvate [cytosol] + N-Acetyl-D-glucosamine 6-phosphate [cytosol]
   Genes: (1590_._306_._peg_._2330 or 1590_._306_._peg_._2699) and (1590_._306_._peg_._2330 or 1590_._306_._peg_._2699) and 1590_._306_._peg_._1209

16. arbutin transport via PEP:Pyr PTS
   Phosphoenolpyruvate [cytosol] + Ursin [extracellular] ⇌ Pyruvate [cytosol] + Arbutin-6P [cytosol]
   Genes: (1590_._306_._peg_._1368 or 1590_._306_._peg_._3161 or 1590_._306_._peg_._3176 or 1590_._306_._peg_._866) and (1590_._306_._peg_._3161 or 1590_._306_._peg_._3176 or 1590_._306_._peg_._866) and (1590_._306_._peg_._3161 or 1590_._306_._peg_._3176 or 1590_._306_._peg_._866) and 1590_._306_._peg_._1209

17. D-sorbitol transport via PEP:Pyr PTS
   Phosphoenolpyruvate [cytosol] + Sorbitol [extracellular] ⇌ Pyruvate [cytosol] + Sorbitol 6-phosphate [cytosol]
   Genes: (1590_._306_._peg_._3263 or 1590_._306_._peg_._3290) and 1590_._306_._peg_._1209 and 1590_._306_._peg_._3288

18. D-mannose transport via PEP:Pyr PTS
   Phosphoenolpyruvate [cytosol] + D-Mannose [extracellular] ⇌ Pyruvate [cytosol] + D-mannose-6-phosphate [cytosol]
   Genes: 1590_._306_._peg_._593 or ((1590_._306_._peg_._591 or 1590_._306_._peg_._596 or 1590_._306_._peg_._597) and (1590_._306_._peg_._591 or 1590_._306_._peg_._596 or 1590_._306_._peg_._597) and 1590_._306_._peg_._1209 and 1590_._306_._peg_._592)

19. D-glucose transport via PEP:Pyr PTS
   D-Glucose [extracellular] + Phosphoenolpyruvate [cytosol] ⇌ Pyruvate [cytosol] + D-glucose-6-phosphate [cytosol]
   Genes: 1590_._306_._peg_._1209

20. trehalose transport via PEP:Pyr PTS
   Phosphoenolpyruvate [cytosol] + TRHL [extracellular] ⇌ Pyruvate [cytosol] + Trehalose 6-phosphate [cytosol]
   Genes: (1590_._306_._peg_._252 or 1590_._306_._peg_._253 or 1590_._306_._peg_._2953) and (1590_._306_._peg_._252 or 1590_._306_._peg_._253 or 1590_._306_._peg_._2953) and 1590_._306_._peg_._1209

21. cellobiose transport via PEP:Pyr PTS
   Phosphoenolpyruvate [cytosol] + CELB [extracellular] ⇌ Pyruvate [cytosol] + cellobiose 6-phoshate [cytosol]
   Genes: ((1590_._306_._peg_._1096 or 1590_._306_._peg_._1369 or 1590_._306_._peg_._2736 or 1590_._306_._peg_._274 or 1590_._306_._peg_._2846 or 1590_._306_._peg_._3156 or 1590_._306_._peg_._403 or 1590_._306_._peg_._407) and (1590_._306_._peg_._1367 or 1590_._306_._peg_._2530)) or (1590_._306_._peg_._1368 or 1590_._306_._peg_._2531 or 1590_._306_._peg_._2735)

22. Cadmium-translocating P-type ATPase, EC 3.6.3.3, 3.6.3.46, 3.A.3.-.-
   H2O [cytosol] + ATP [cytosol] + Cd2+ [cytosol] → ADP [cytosol] + Phosphate [cytosol] + H+ [cytosol] + Cd2+ [extracellular]
   Genes: 1590_._306_._peg_._2773 or 1590_._306_._peg_._3024 or 1590_._306_._peg_._3053

23. ATP phosphohydrolase (glycerol-3-phosphate-importing), EC 3.6.3.20, 7.6.2.j
   H2O [cytosol] + ATP [cytosol] + Glycerol-3-phosphate [extracellular] → ADP [cytosol] + Phosphate [cytosol] + H+ [cytosol] + Glycerol-3-phosphate [cytosol]
   Genes: 1590_._306_._peg_._1257 or 1590_._306_._peg_._1256

24. H2Ot5
   H2O [cytosol] → H2O [extracellular]

25. Na+/glutamate symport
   L-Glutamate [extracellular] + Na+ [extracellular] ⇌ L-Glutamate [cytosol] + Na+ [cytosol]
   Genes: 1590_._306_._peg_._2563

26. L-arabinose transport via proton symport
   H+ [extracellular] + L-Arabinose [extracellular] ⇌ H+ [cytosol] + L-Arabinose [cytosol]
   Genes: 1590_._306_._peg_._3204

27. oligopeptide-transporting ATPase, EC 3.6.3.23, 3.A.1.5.-
   H2O [cytosol] + ATP [cytosol] + Cys-Gly [extracellular] → ADP [cytosol] + Phosphate [cytosol] + H+ [cytosol] + Cys-Gly [cytosol]
   Genes: 1590_._306_._peg_._1203 or 1590_._306_._peg_._1201 or 1590_._306_._peg_._1202 or (1590_._306_._peg_._105 or 1590_._306_._peg_._1199 or 1590_._306_._peg_._17 or 1590_._306_._peg_._202 or 1590_._306_._peg_._203 or 1590_._306_._peg_._3319 or 1590_._306_._peg_._477 or 1590_._306_._peg_._775)

28. D-gluconate transport via proton symport, reversible
   H+ [extracellular] + GLCN [extracellular] ⇌ H+ [cytosol] + GLCN [cytosol]
   Genes: 1590_._306_._peg_._1187

29. Ammonia transport via diffusion
   NH3 [extracellular] ⇌ NH3 [cytosol]
   Genes: 1590_._306_._peg_._335

30. iron (II) transport via ABC system
   H2O [cytosol] + ATP [cytosol] + Fe2+ [extracellular] → ADP [cytosol] + Phosphate [cytosol] + H+ [cytosol] + Fe2+ [cytosol]
   Genes: 1590_._306_._peg_._1436

31. oligopeptide-transporting ATPase, EC 3.6.3.23, 3.A.1.5.-
   H2O [cytosol] + ATP [cytosol] + Gly-Met [extracellular] → ADP [cytosol] + Phosphate [cytosol] + H+ [cytosol] + Gly-Met [cytosol]
   Genes: 1590_._306_._peg_._1203 or 1590_._306_._peg_._1201 or 1590_._306_._peg_._1202 or (1590_._306_._peg_._105 or 1590_._306_._peg_._1199 or 1590_._306_._peg_._17 or 1590_._306_._peg_._202 or 1590_._306_._peg_._203 or 1590_._306_._peg_._3319 or 1590_._306_._peg_._477 or 1590_._306_._peg_._775)

32. phosphate-transporting ATPase, EC 3.6.3.27, 3.A.1.7.-, 7.3.2.1
   H2O [cytosol] + ATP [cytosol] + Phosphate [extracellular] ⇌ ADP [cytosol] + 2 Phosphate [cytosol] + H+ [cytosol]
   Genes: (1590_._306_._peg_._731 or 1590_._306_._peg_._741) and (1590_._306_._peg_._744 or 1590_._306_._peg_._745) and 1590_._306_._peg_._742 and 1590_._306_._peg_._743

33. nonpolar-amino-acid-transporting ATPase, EC 3.6.3.22
   H2O [cytosol] + ATP [cytosol] + L-Methionine [extracellular] → ADP [cytosol] + Phosphate [cytosol] + L-Methionine [cytosol] + H+ [cytosol]
   Genes: (1590_._306_._peg_._1652 or 1590_._306_._peg_._2180) and (1590_._306_._peg_._1653 or 1590_._306_._peg_._2179)

34. cytochrome oxidase bo3 (ubiquinol-8: 2.5 protons)
   0.5 O2 [cytosol] + 2.5 H+ [cytosol] + Ubiquinol-8 [cytosol] → H2O [cytosol] + 2.5 H+ [extracellular] + Ubiquinone-8 [cytosol]
   Genes: 1590_._306_._peg_._1073 and 1590_._306_._peg_._1074

35. Choline ABC transport
   H2O [cytosol] + ATP [cytosol] + Choline sulfate [extracellular] → ADP [cytosol] + Phosphate [cytosol] + H+ [cytosol] + Choline sulfate [cytosol]
   Genes: 1590_._306_._peg_._1535

36. zinc transport via ABC system, EC 3.A.1.15.-, 7.2.2.s
   H2O [cytosol] + ATP [cytosol] + Zn2+ [extracellular] → ADP [cytosol] + Phosphate [cytosol] + Zn2+ [cytosol] + H+ [cytosol]
   Genes: 1590_._306_._peg_._430

37. choline transport via ABC system
   H2O [cytosol] + ATP [cytosol] + Choline [extracellular] → ADP [cytosol] + Phosphate [cytosol] + H+ [cytosol] + Choline [cytosol]
   Genes: 1590_._306_._peg_._1535

38. oligopeptide-transporting ATPase, EC 3.6.3.23, 3.A.1.5.-
   H2O [cytosol] + ATP [cytosol] + ala-L-asp-L [extracellular] → ADP [cytosol] + Phosphate [cytosol] + H+ [cytosol] + ala-L-asp-L [cytosol]
   Genes: 1590_._306_._peg_._1203 or 1590_._306_._peg_._1201 or 1590_._306_._peg_._1202 or (1590_._306_._peg_._105 or 1590_._306_._peg_._1199 or 1590_._306_._peg_._17 or 1590_._306_._peg_._202 or 1590_._306_._peg_._203 or 1590_._306_._peg_._3319 or 1590_._306_._peg_._477 or 1590_._306_._peg_._775)

39. Gly-Phe ABC transporters, EC 3.A.1.5.-
   H2O [cytosol] + ATP [cytosol] + Gly-Phe [extracellular] → ADP [cytosol] + Phosphate [cytosol] + H+ [cytosol] + Gly-Phe [cytosol]
   Genes: 1590_._306_._peg_._1203 or 1590_._306_._peg_._1201 or 1590_._306_._peg_._1202 or (1590_._306_._peg_._105 or 1590_._306_._peg_._1199 or 1590_._306_._peg_._17 or 1590_._306_._peg_._202 or 1590_._306_._peg_._203 or 1590_._306_._peg_._3319 or 1590_._306_._peg_._477 or 1590_._306_._peg_._775)

40. D-serine transport via proton symport, EC 2.A.3.1.-
   H+ [extracellular] + D-Serine [extracellular] ⇌ H+ [cytosol] + D-Serine [cytosol]
   Genes: 1590_._306_._peg_._1715 or 1590_._306_._peg_._2077 or 1590_._306_._peg_._3033

41. SERt2, EC 2.A.42.-.-
   L-Serine [extracellular] + H+ [extracellular] ⇌ L-Serine [cytosol] + H+ [cytosol]
   Genes: (1590_._306_._peg_._1715 or 1590_._306_._peg_._2077 or 1590_._306_._peg_._3033) or 1590_._306_._peg_._450

42. D-xylose transport in via proton symport
   H+ [extracellular] + Xylose [extracellular] ⇌ H+ [cytosol] + Xylose [cytosol]
   Genes: 1590_._306_._peg_._3204 or (1590_._306_._peg_._318 or 1590_._306_._peg_._949)

43. ferrichrome transport via ABC system
   H2O [cytosol] + ATP [cytosol] + Ferrichrome [extracellular] → ADP [cytosol] + Phosphate [cytosol] + H+ [cytosol] + Ferrichrome [cytosol]
   Genes: 1590_._306_._peg_._2820

44. D-methionine transport via ABC system, EC 7.4.2.j
   H2O [cytosol] + ATP [cytosol] + D-Methionine [extracellular] → ADP [cytosol] + Phosphate [cytosol] + H+ [cytosol] + D-Methionine [cytosol]
   Genes: (1590_._306_._peg_._1652 or 1590_._306_._peg_._2180) and (1590_._306_._peg_._1653 or 1590_._306_._peg_._2179)

45. Butyro-betaine ABC transport
   H2O [cytosol] + ATP [cytosol] + Butyro-betaine [extracellular] → ADP [cytosol] + Phosphate [cytosol] + H+ [cytosol] + Butyro-betaine [cytosol]
   Genes: (1590_._306_._peg_._3365 or 1590_._306_._peg_._351) and (1590_._306_._peg_._3366 or 1590_._306_._peg_._351) and (1590_._306_._peg_._3367 or 1590_._306_._peg_._352)

46. Gly-Cys ABC transporters, EC 3.A.1.5.-
   H2O [cytosol] + ATP [cytosol] + Gly-Cys [extracellular] → ADP [cytosol] + Phosphate [cytosol] + H+ [cytosol] + Gly-Cys [cytosol]
   Genes: 1590_._306_._peg_._1203 or 1590_._306_._peg_._1201 or 1590_._306_._peg_._1202 or (1590_._306_._peg_._105 or 1590_._306_._peg_._1199 or 1590_._306_._peg_._17 or 1590_._306_._peg_._202 or 1590_._306_._peg_._203 or 1590_._306_._peg_._3319 or 1590_._306_._peg_._477 or 1590_._306_._peg_._775)

47. Xanthine ion-coupled transport, EC 2.A.40.-.-
   H+ [extracellular] + XAN [extracellular] ⇌ H+ [cytosol] + XAN [cytosol]
   Genes: 1590_._306_._peg_._2464

48. oligopeptide-transporting ATPase, EC 3.6.3.23, 3.A.1.5.-
   H2O [cytosol] + ATP [cytosol] + Gly-Gln [extracellular] → ADP [cytosol] + Phosphate [cytosol] + H+ [cytosol] + Gly-Gln [cytosol]
   Genes: 1590_._306_._peg_._1203 or 1590_._306_._peg_._1201 or 1590_._306_._peg_._1202 or (1590_._306_._peg_._105 or 1590_._306_._peg_._1199 or 1590_._306_._peg_._17 or 1590_._306_._peg_._202 or 1590_._306_._peg_._203 or 1590_._306_._peg_._3319 or 1590_._306_._peg_._477 or 1590_._306_._peg_._775)

49. allantoin transport in via proton symport
   H+ [extracellular] + Allantoin [extracellular] ⇌ H+ [cytosol] + Allantoin [cytosol]
   Genes: 1590_._306_._peg_._3061

50. riboflavin transport in via proton symport
   H+ [extracellular] + Riboflavin [extracellular] ⇌ H+ [cytosol] + Riboflavin [cytosol]
   Genes: 1590_._306_._peg_._1777

51. D-alanine transport via proton symport, EC 2.A.3.1.-
   H+ [extracellular] + D-Alanine [extracellular] ⇌ H+ [cytosol] + D-Alanine [cytosol]
   Genes: (1590_._306_._peg_._1715 or 1590_._306_._peg_._2077 or 1590_._306_._peg_._3033) or (1590_._306_._peg_._1715 or 1590_._306_._peg_._2077 or 1590_._306_._peg_._3033)

52. D-galactose transport in via proton symport
   H+ [extracellular] + Galactose [extracellular] ⇌ H+ [cytosol] + Galactose [cytosol]
   Genes: 1590_._306_._peg_._3204

53. cytosine transport in via proton symport
   H+ [extracellular] + Cytosine [extracellular] ⇌ H+ [cytosol] + Cytosine [cytosol]
   Genes: 1590_._306_._peg_._3061

54. Na+/malate symporter
   L-Malate [extracellular] + Na+ [extracellular] ⇌ L-Malate [cytosol] + Na+ [cytosol]
   Genes: 1590_._306_._peg_._1049 or 1590_._306_._peg_._72

55. a-ketoglutarate/malate translocator, extracellular
   2-Oxoglutarate [cytosol] + L-Malate [extracellular] ⇌ 2-Oxoglutarate [extracellular] + L-Malate [cytosol]
   Genes: 1590_._306_._peg_._1037

56. Transport of a-ketoglutarate, extracellular, EC 2.A.1.6.-
   2-Oxoglutarate [extracellular] + H+ [extracellular] ⇌ 2-Oxoglutarate [cytosol] + H+ [cytosol]
   Genes: 1590_._306_._peg_._1049 or 1590_._306_._peg_._72

57. Maltose permease MAL31, EC 2.A.56.-.-
   H+ [extracellular] + L-Malate [extracellular] ⇌ H+ [cytosol] + L-Malate [cytosol]
   Genes: 1590_._306_._peg_._1049 or 1590_._306_._peg_._72

58. Thiamine transporter
   H+ [extracellular] + Thiamin [extracellular] ⇌ H+ [cytosol] + Thiamin [cytosol]
   Genes: 1590_._306_._peg_._3061

59. L-lactate reversible transport via proton symport
   H+ [extracellular] + L-Lactate [extracellular] ⇌ H+ [cytosol] + L-Lactate [cytosol]
   Genes: 1590_._306_._peg_._1718

60. L-lysine reversible transport via proton symport
   L-Lysine [extracellular] + H+ [extracellular] ⇌ L-Lysine [cytosol] + H+ [cytosol]
   Genes: 1590_._306_._peg_._974

61. Glycine betaine transport via ABC system, EC 3.A.1.12.-
   H2O [cytosol] + ATP [cytosol] + BET [extracellular] → ADP [cytosol] + Phosphate [cytosol] + H+ [cytosol] + BET [cytosol]
   Genes: ((1590_._306_._peg_._3365 or 1590_._306_._peg_._351) and (1590_._306_._peg_._3366 or 1590_._306_._peg_._351) and (1590_._306_._peg_._3367 or 1590_._306_._peg_._352)) or (1590_._306_._peg_._3367 or 1590_._306_._peg_._352)

62. Gly-Try ABC transporters, EC 3.A.1.5.-
   H2O [cytosol] + ATP [cytosol] + Gly-Tyr [extracellular] → ADP [cytosol] + Phosphate [cytosol] + H+ [cytosol] + Gly-Tyr [cytosol]
   Genes: 1590_._306_._peg_._1203 or 1590_._306_._peg_._1201 or 1590_._306_._peg_._1202 or (1590_._306_._peg_._105 or 1590_._306_._peg_._1199 or 1590_._306_._peg_._17 or 1590_._306_._peg_._202 or 1590_._306_._peg_._203 or 1590_._306_._peg_._3319 or 1590_._306_._peg_._477 or 1590_._306_._peg_._775)

63. ATP phosphohydrolase (ferric-ion-transporting), EC 3.6.3.30, 7.2.2.e
   H2O [cytosol] + ATP [cytosol] + fe3 [extracellular] → ADP [cytosol] + Phosphate [cytosol] + H+ [cytosol] + fe3 [cytosol]

64. Proton sodium antiport
   H+ [cytosol] + Na+ [extracellular] ⇌ H+ [extracellular] + Na+ [cytosol]
   Genes: (1590_._306_._peg_._2570 or 1590_._306_._peg_._3211 or 1590_._306_._peg_._3325 or 1590_._306_._peg_._372 or 1590_._306_._peg_._377) or (1590_._306_._peg_._2390 or 1590_._306_._peg_._2438 or 1590_._306_._peg_._804 or 1590_._306_._peg_._882) or (1590_._306_._peg_._2390 or 1590_._306_._peg_._2438 or 1590_._306_._peg_._804 or 1590_._306_._peg_._882)

65. manganese transport in via proton symport, EC 2.A.55.-.-
   Mn2+ [extracellular] + H+ [extracellular] → Mn2+ [cytosol] + H+ [cytosol]
   Genes: 1590_._306_._peg_._1222 or 1590_._306_._peg_._263 or 1590_._306_._peg_._2720

66. cobalt transport in/out via permease (no H+)
   Co2+ [cytosol] ⇌ Co2+ [extracellular]
   Genes: 1590_._306_._peg_._2045

67. arsenobetaine transport in via ABC system
   H2O [cytosol] + ATP [cytosol] + ARSENOBETAINE [extracellular] → ADP [cytosol] + Phosphate [cytosol] + H+ [cytosol] + ARSENOBETAINE [cytosol]
   Genes: (1590_._306_._peg_._3365 or 1590_._306_._peg_._351) and (1590_._306_._peg_._3366 or 1590_._306_._peg_._351) and (1590_._306_._peg_._3367 or 1590_._306_._peg_._352)

68. L-methionine S-oxide transport via ABC system
   H2O [cytosol] + ATP [cytosol] + L-Methionine S-oxide [extracellular] → ADP [cytosol] + Phosphate [cytosol] + H+ [cytosol] + L-Methionine S-oxide [cytosol]
   Genes: (1590_._306_._peg_._1652 or 1590_._306_._peg_._2180) and (1590_._306_._peg_._1653 or 1590_._306_._peg_._2179)

69. Mercury (Hg+2) ABC transporter
   H2O [cytosol] + ATP [cytosol] + Hg2+ [cytosol] → ADP [cytosol] + Phosphate [cytosol] + H+ [cytosol] + Hg2+ [extracellular]
   Genes: 1590_._306_._peg_._2773 or 1590_._306_._peg_._3024 or 1590_._306_._peg_._3053

70. oligopeptide-transporting ATPase, EC 3.6.3.23, 3.A.1.5.-
   H2O [cytosol] + ATP [cytosol] + Ala-Leu [extracellular] → ADP [cytosol] + Phosphate [cytosol] + H+ [cytosol] + Ala-Leu [cytosol]
   Genes: 1590_._306_._peg_._1203 or 1590_._306_._peg_._1201 or 1590_._306_._peg_._1202 or (1590_._306_._peg_._105 or 1590_._306_._peg_._1199 or 1590_._306_._peg_._17 or 1590_._306_._peg_._202 or 1590_._306_._peg_._203 or 1590_._306_._peg_._3319 or 1590_._306_._peg_._477 or 1590_._306_._peg_._775)

71. oligopeptide-transporting ATPase, EC 3.6.3.23
   H2O [cytosol] + ATP [cytosol] + gly-asp-L [extracellular] → ADP [cytosol] + Phosphate [cytosol] + H+ [cytosol] + gly-asp-L [cytosol]
   Genes: 1590_._306_._peg_._1203 or 1590_._306_._peg_._1201 or 1590_._306_._peg_._1202 or (1590_._306_._peg_._105 or 1590_._306_._peg_._1199 or 1590_._306_._peg_._17 or 1590_._306_._peg_._202 or 1590_._306_._peg_._203 or 1590_._306_._peg_._3319 or 1590_._306_._peg_._477 or 1590_._306_._peg_._775)

72. cytochrome oxidase bd (menaquinol-8: 2 protons)
   0.5 O2 [cytosol] + 2 H+ [cytosol] + Menaquinol 8 [cytosol] → H2O [cytosol] + 2 H+ [extracellular] + Menaquinone 8 [cytosol]
   Genes: 1590_._306_._peg_._1073 or 1590_._306_._peg_._1074

73. monosaccharide-transporting ATPase, EC 3.6.3.17
   H2O [cytosol] + ATP [cytosol] + D-Ribose [extracellular] → ADP [cytosol] + Phosphate [cytosol] + H+ [cytosol] + D-Ribose [cytosol]
   Genes: 1590_._306_._peg_._3294

74. Hypoxanthine ion-coupled transport
   H+ [extracellular] + HYXN [extracellular] ⇌ H+ [cytosol] + HYXN [cytosol]
   Genes: 1590_._306_._peg_._2466 or 1590_._306_._peg_._835

75. Crotono-betaine ABC transport
   H2O [cytosol] + ATP [cytosol] + crotonobetaine [extracellular] → ADP [cytosol] + Phosphate [cytosol] + H+ [cytosol] + crotonobetaine [cytosol]
   Genes: (1590_._306_._peg_._3365 or 1590_._306_._peg_._351) and (1590_._306_._peg_._3366 or 1590_._306_._peg_._351) and (1590_._306_._peg_._3367 or 1590_._306_._peg_._352)

76. Dipeptide transport via ABC system (gly-pro-L), EC 3.A.1.5.-
   H2O [cytosol] + ATP [cytosol] + gly-pro-L [extracellular] → ADP [cytosol] + Phosphate [cytosol] + H+ [cytosol] + gly-pro-L [cytosol]
   Genes: 1590_._306_._peg_._1203 or 1590_._306_._peg_._1201 or 1590_._306_._peg_._1202 or (1590_._306_._peg_._105 or 1590_._306_._peg_._1199 or 1590_._306_._peg_._17 or 1590_._306_._peg_._202 or 1590_._306_._peg_._203 or 1590_._306_._peg_._3319 or 1590_._306_._peg_._477 or 1590_._306_._peg_._775)

77. Gly-Leu ABC transporters, EC 3.A.1.5.-
   H2O [cytosol] + ATP [cytosol] + Gly-Leu [extracellular] → ADP [cytosol] + Phosphate [cytosol] + H+ [cytosol] + Gly-Leu [cytosol]
   Genes: 1590_._306_._peg_._1203 or 1590_._306_._peg_._1201 or 1590_._306_._peg_._1202 or (1590_._306_._peg_._105 or 1590_._306_._peg_._1199 or 1590_._306_._peg_._17 or 1590_._306_._peg_._202 or 1590_._306_._peg_._203 or 1590_._306_._peg_._3319 or 1590_._306_._peg_._477 or 1590_._306_._peg_._775)

78. Biotin ABC transporter
   H2O [cytosol] + ATP [cytosol] + BIOT [extracellular] → ADP [cytosol] + Phosphate [cytosol] + H+ [cytosol] + BIOT [cytosol]
   Genes: 1590_._306_._peg_._323

79. ABC-type manganese permease complex, EC 3.6.3.35, 3.A.1.15.-, 7.2.2.c
   H2O [cytosol] + ATP [cytosol] + Mn2+ [extracellular] → ADP [cytosol] + Phosphate [cytosol] + Mn2+ [cytosol] + H+ [cytosol]
   Genes: 1590_._306_._peg_._1044 and 1590_._306_._peg_._1045 and 1590_._306_._peg_._1046

80. O2 transport via diffusion
   O2 [extracellular] ⇌ O2 [cytosol]

81. Dipeptide transport via ABC system (gly-glu)
   H2O [cytosol] + ATP [cytosol] + gly-glu-L [extracellular] → ADP [cytosol] + Phosphate [cytosol] + H+ [cytosol] + gly-glu-L [cytosol]
   Genes: 1590_._306_._peg_._1203 or 1590_._306_._peg_._1201 or 1590_._306_._peg_._1202 or (1590_._306_._peg_._105 or 1590_._306_._peg_._1199 or 1590_._306_._peg_._17 or 1590_._306_._peg_._202 or 1590_._306_._peg_._203 or 1590_._306_._peg_._3319 or 1590_._306_._peg_._477 or 1590_._306_._peg_._775)

82. oligopeptide-transporting ATPase, EC 3.6.3.23, 3.A.1.5.-
   H2O [cytosol] + ATP [cytosol] + Ala-Gln [extracellular] → ADP [cytosol] + Phosphate [cytosol] + H+ [cytosol] + Ala-Gln [cytosol]
   Genes: 1590_._306_._peg_._1203 or 1590_._306_._peg_._1201 or 1590_._306_._peg_._1202 or (1590_._306_._peg_._105 or 1590_._306_._peg_._1199 or 1590_._306_._peg_._17 or 1590_._306_._peg_._202 or 1590_._306_._peg_._203 or 1590_._306_._peg_._3319 or 1590_._306_._peg_._477 or 1590_._306_._peg_._775)

83. Uracil permease, EC 2.A.40.-.-
   H+ [extracellular] + Uracil [extracellular] ⇌ H+ [cytosol] + Uracil [cytosol]
   Genes: 1590_._306_._peg_._3061 or 1590_._306_._peg_._2197

84. ATP phosphohydrolase (polar-amino-acid-importing), EC 3.6.3.21, 7.4.2.1
   H2O [cytosol] + ATP [cytosol] + L-Glutamine [extracellular] → ADP [cytosol] + Phosphate [cytosol] + L-Glutamine [cytosol] + H+ [cytosol]
   Genes: 1590_._306_._peg_._860

85. Dipeptide transport via ABC system (met-ala), EC 3.A.1.5.-
   H2O [cytosol] + ATP [cytosol] + met-L-ala-L [extracellular] → ADP [cytosol] + Phosphate [cytosol] + H+ [cytosol] + met-L-ala-L [cytosol]
   Genes: 1590_._306_._peg_._1203 or 1590_._306_._peg_._1201 or 1590_._306_._peg_._1202 or (1590_._306_._peg_._105 or 1590_._306_._peg_._1199 or 1590_._306_._peg_._17 or 1590_._306_._peg_._202 or 1590_._306_._peg_._203 or 1590_._306_._peg_._3319 or 1590_._306_._peg_._477 or 1590_._306_._peg_._775)

86. Dipeptide transport via ABC system (gly-asn), EC 3.A.1.5.-
   H2O [cytosol] + ATP [cytosol] + gly-asn-L [extracellular] → ADP [cytosol] + Phosphate [cytosol] + H+ [cytosol] + gly-asn-L [cytosol]
   Genes: 1590_._306_._peg_._1203 or 1590_._306_._peg_._1201 or 1590_._306_._peg_._1202 or (1590_._306_._peg_._105 or 1590_._306_._peg_._1199 or 1590_._306_._peg_._17 or 1590_._306_._peg_._202 or 1590_._306_._peg_._203 or 1590_._306_._peg_._3319 or 1590_._306_._peg_._477 or 1590_._306_._peg_._775)

87. Potassium uptake, EC 1.A.1.-.-
   K+ [extracellular] ⇌ K+ [cytosol]
   Genes: 1590_._306_._peg_._2097

88. oligopeptide-transporting ATPase, EC 3.6.3.23, 3.A.1.5.-
   H2O [cytosol] + ATP [cytosol] + Ala-His [extracellular] → ADP [cytosol] + Phosphate [cytosol] + H+ [cytosol] + Ala-His [cytosol]
   Genes: 1590_._306_._peg_._1203 or 1590_._306_._peg_._1201 or 1590_._306_._peg_._1202 or (1590_._306_._peg_._105 or 1590_._306_._peg_._1199 or 1590_._306_._peg_._17 or 1590_._306_._peg_._202 or 1590_._306_._peg_._203 or 1590_._306_._peg_._3319 or 1590_._306_._peg_._477 or 1590_._306_._peg_._775)

89. thiamine transport via ABC system, EC 7.6.2.p
   H2O [cytosol] + ATP [cytosol] + Thiamin [extracellular] → ADP [cytosol] + Phosphate [cytosol] + H+ [cytosol] + Thiamin [cytosol]
   Genes: 1590_._306_._peg_._220 and 1590_._306_._peg_._221

90. Myo-inositol transporter 1
   H+ [extracellular] + L-Inositol [extracellular] ⇌ H+ [cytosol] + L-Inositol [cytosol]
   Genes: 1590_._306_._peg_._3253

91. CO2 transporter via diffusion
   CO2 [extracellular] ⇌ CO2 [cytosol]

92. Branched chain amino acid:H+ symporter (Isoleucine)
   H+ [extracellular] + L-Isoleucine [extracellular] → H+ [cytosol] + L-Isoleucine [cytosol]

93. L-valine transport in via proton symport
   H+ [extracellular] + L-Valine [extracellular] → H+ [cytosol] + L-Valine [cytosol]

94. NADH dehydrogenase (demethylmenaquinone-8 & 2.8 protons), EC 1.6.5.3
   NAD [cytosol] + 2.8 H+ [extracellular] + 2-Demethylmenaquinol 8 [cytosol] → NADH [cytosol] + 3.8 H+ [cytosol] + 2-Demethylmenaquinone 8 [cytosol]

95. spermidine transport via ABC system, EC 3.6.3.31
   H2O [cytosol] + ATP [cytosol] + Spermidine [extracellular] → ADP [cytosol] + Phosphate [cytosol] + H+ [cytosol] + Spermidine [cytosol]

96. Heme transport via ABC system
   H2O [cytosol] + ATP [cytosol] + Heme [extracellular] → ADP [cytosol] + Phosphate [cytosol] + Heme [cytosol] + H+ [cytosol]

97. chlorideion transport out via diffusion
   Cl- [extracellular] → Cl- [cytosol]

98. NMN permease
   Nicotinamide ribonucleotide [extracellular] → Nicotinamide ribonucleotide [cytosol]

99. calcium transport in/out via proton antiporter, EC 2.A.19.-.-
   Ca2+ [extracellular] + H+ [cytosol] → Ca2+ [cytosol] + H+ [extracellular]

100. ATP-dependent permease AUS1
   Lanosterol [extracellular] → Lanosterol [cytosol]

101. Octadecanoate transport via proton symport
   H+ [extracellular] + ocdca [extracellular] → H+ [cytosol] + ocdca [cytosol]

102. Menaquinone transport
   Menaquinone 7 [extracellular] → Menaquinone 7 [cytosol]

103. sulfate transport in via proton symport, EC 2.A.53.-.-
   Sulfate [extracellular] + H+ [extracellular] → Sulfate [cytosol] + H+ [cytosol]

104. Pantothenate sodium symporter
   PAN [extracellular] + Na+ [extracellular] → PAN [cytosol] + Na+ [cytosol]

105. folate transport via proton simport
   H+ [extracellular] + Folate [extracellular] → H+ [cytosol] + Folate [cytosol]

106. Copper transport via ABC system
   H2O [cytosol] + ATP [cytosol] + Cu2+ [extracellular] → ADP [cytosol] + Phosphate [cytosol] + Cu2+ [cytosol] + H+ [cytosol]
   Genes: 1590_._306_._peg_._2773 or 1590_._306_._peg_._3024 or 1590_._306_._peg_._3053

107. Copper-transporting ATPase, EC 3.6.3.-, 3.6.3.4, 3.A.3.-.-
   H2O [cytosol] + ATP [cytosol] + Cu2+ [cytosol] → ADP [cytosol] + Phosphate [cytosol] + Cu2+ [extracellular] + H+ [cytosol]
   Genes: 1590_._306_._peg_._2773 or 1590_._306_._peg_._3024 or 1590_._306_._peg_._3053

108. Mg2+-importing ATPase, EC 3.6.3.2, 7.2.2.m
   H2O [cytosol] + ATP [cytosol] + Mg [extracellular] → ADP [cytosol] + Phosphate [cytosol] + H+ [cytosol] + Mg [cytosol]

109. magnesium transport in/out via permease (no H+), EC 1.A.35.-.-
   Mg [cytosol] ⇌ Mg [extracellular]
   Genes: 1590_._306_._peg_._2045

Genes: 1590_._306_._peg_._1073, 1590_._306_._peg_._1652, 1590_._306_._peg_._2180, 1590_._306_._peg_._1653, 1590_._306_._peg_._2179, 1590_._306_._peg_._2773, 1590_._306_._peg_._3024, 1590_._306_._peg_._3053, 1590_._306_._peg_._1715, 1590_._306_._peg_._2077, 1590_._306_._peg_._3033, 1590_._306_._peg_._1203, 1590_._306_._peg_._1201, 1590_._306_._peg_._1202, 1590_._306_._peg_._105, 1590_._306_._peg_._1199, 1590_._306_._peg_._17, 1590_._306_._peg_._202, 1590_._306_._peg_._203, 1590_._306_._peg_._3319, 1590_._306_._peg_._477, 1590_._306_._peg_._775, 1590_._306_._peg_._1368, 1590_._306_._peg_._3161, 1590_._306_._peg_._3176, 1590_._306_._peg_._866, 1590_._306_._peg_._1209, 1590_._306_._peg_._1953, 1590_._306_._peg_._1257, 1590_._306_._peg_._1256, 1590_._306_._peg_._2563, 1590_._306_._peg_._3204, 1590_._306_._peg_._231, 1590_._306_._peg_._233, 1590_._306_._peg_._1187, 1590_._306_._peg_._335, 1590_._306_._peg_._1436, 1590_._306_._peg_._731, 1590_._306_._peg_._741, 1590_._306_._peg_._744, 1590_._306_._peg_._745, 1590_._306_._peg_._742, 1590_._306_._peg_._743, 1590_._306_._peg_._1074, 1590_._306_._peg_._1535, 1590_._306_._peg_._430, 1590_._306_._peg_._191, 1590_._306_._peg_._2940, 1590_._306_._peg_._2880, 1590_._306_._peg_._2886, 1590_._306_._peg_._3194, 1590_._306_._peg_._3244, 1590_._306_._peg_._2887, 1590_._306_._peg_._3195, 1590_._306_._peg_._450, 1590_._306_._peg_._318, 1590_._306_._peg_._949, 1590_._306_._peg_._2820, 1590_._306_._peg_._2330, 1590_._306_._peg_._2699, 1590_._306_._peg_._3365, 1590_._306_._peg_._351, 1590_._306_._peg_._3366, 1590_._306_._peg_._3367, 1590_._306_._peg_._352, 1590_._306_._peg_._2464, 1590_._306_._peg_._3061, 1590_._306_._peg_._1777, 1590_._306_._peg_._3263, 1590_._306_._peg_._3290, 1590_._306_._peg_._3288, 1590_._306_._peg_._1037, 1590_._306_._peg_._1049, 1590_._306_._peg_._72, 1590_._306_._peg_._593, 1590_._306_._peg_._591, 1590_._306_._peg_._596, 1590_._306_._peg_._597, 1590_._306_._peg_._592, 1590_._306_._peg_._1718, 1590_._306_._peg_._974, 1590_._306_._peg_._2570, 1590_._306_._peg_._3211, 1590_._306_._peg_._3325, 1590_._306_._peg_._372, 1590_._306_._peg_._377, 1590_._306_._peg_._2390, 1590_._306_._peg_._2438, 1590_._306_._peg_._804, 1590_._306_._peg_._882, 1590_._306_._peg_._1222, 1590_._306_._peg_._263, 1590_._306_._peg_._2720, 1590_._306_._peg_._2045, 1590_._306_._peg_._252, 1590_._306_._peg_._253, 1590_._306_._peg_._2953, 1590_._306_._peg_._3294, 1590_._306_._peg_._2466, 1590_._306_._peg_._835, 1590_._306_._peg_._323, 1590_._306_._peg_._1044, 1590_._306_._peg_._1045, 1590_._306_._peg_._1046, 1590_._306_._peg_._2197, 1590_._306_._peg_._860, 1590_._306_._peg_._2097, 1590_._306_._peg_._220, 1590_._306_._peg_._221, 1590_._306_._peg_._1096, 1590_._306_._peg_._1369, 1590_._306_._peg_._2736, 1590_._306_._peg_._274, 1590_._306_._peg_._2846, 1590_._306_._peg_._3156, 1590_._306_._peg_._403, 1590_._306_._peg_._407, 1590_._306_._peg_._1367, 1590_._306_._peg_._2530, 1590_._306_._peg_._2531, 1590_._306_._peg_._2735, 1590_._306_._peg_._3253